MetaCyc:L-valine biosynthesis in an organism or community that the file does not name
Subsystem of Model Exported from COBRA Toolbox (emilpaulitz/PCM), a genome-scale metabolic model of an organism or community that the file does not name. It holds 5 reactions and 4 genes.

1. L-Valine:2-oxoglutarate aminotransferase, EC 2.6.1.42
   alpha-Ketoglutarate, 2-Oxoglutarate + L-Valine ⇌ Glutamate + 3-Methyl-2-oxobutanoate  (chloroplast)
   Genes: ATAre_6_3G44950

2. (R)-2,3-Dihydroxy-3-methylbutanoate hydro-lyase, EC 4.2.1.9
   (R)-2,3-dihydroxy-3-methylbutanoate ⇌ H2O, water + 3-Methyl-2-oxobutanoate  (chloroplast)
   Genes: ATAre_6_3G32980

3. pyruvate:pyruvate acetaldehydetransferase (decarboxylating);, EC 2.2.1.6
   2 Pyruvate + H+, proton → CO2, carbon dioxide + 2-Acetolactate  (chloroplast)
   Genes: ATAre_6_3G43890

4. 2,3-Dihydroxy-3-methylbutanoate:NADP+ oxidoreductase (isomerizing), EC 1.1.1.86
   NADPH + H+, proton + 2-Acetolactate ⇌ NADP+ + (R)-2,3-dihydroxy-3-methylbutanoate  (chloroplast)
   Genes: ATAre_6_3G53480

5. (R)-2,3-dihydroxy-3-methylbutanoate:NADP+ oxidoreductase (isomerizing), EC 1.1.1.86
   NADP+ + (R)-2,3-dihydroxy-3-methylbutanoate ⇌ NADPH + H+, proton + 2-Acetolactate  (chloroplast)
   Genes: ATAre_6_3G53480

Genes: ATAre_6_3G43890, ATAre_6_3G44950, ATAre_6_3G53480, ATAre_6_3G32980